Metabolite Repair in Escherichia coli str. K-12 substr. MG1655
Subsystem of iML1515_TFA (SchubertP/DeleteriousGenes), a genome-scale metabolic model of Escherichia coli str. K-12 substr. MG1655. It holds 8 reactions and 2 genes.
The model file names no subsystems; reactions are grouped by the subsystem or pathway that their identifiers have in BiGG, VMH, KEGG or MetaCyc, so a group may be only a fragment of its pathway.

1. NADH hydratase (NADHHR)
   H2O + Nicotinamide adenine dinucleotide - reduced → (R)-NADHX  (cytosol)
   Genes: gapA (can also be spontaneous)

2. NADHX epimerase (NADHXE)
   Adenosine 5'-(3-{5-[(2S)-5-carbamoyl-2-hydroxy-3,4-dihydropyridin-1-yl]-5-deoxy-?-D-ribofuranosyl} dihydrogen diphosphate) ⇌ (R)-NADHX  (cytosol)
   Genes: nnr

3. NADPH hydratase (NADPHHR)
   H2O + Nicotinamide adenine dinucleotide phosphate - reduced → (R)-NADPHX  (cytosol)
   Genes: gapA (can also be spontaneous)

4. NADPHX epimerase (NADPHXE)
   (R)-NADPHX ⇌ (S)-NADPHX  (cytosol)
   Genes: nnr

5. NADPHX dehydratase (NADPHXD)
   ADP + (S)-NADPHX → AMP + H+ + Nicotinamide adenine dinucleotide phosphate - reduced + Phosphate  (cytosol)
   Genes: nnr

6. NADPH hydratase (NADPHHS)
   H2O + Nicotinamide adenine dinucleotide phosphate - reduced → (S)-NADPHX  (cytosol)
   Genes: gapA (can also be spontaneous)

7. NADH hydratase (NADHHS)
   H2O + Nicotinamide adenine dinucleotide - reduced → Adenosine 5'-(3-{5-[(2S)-5-carbamoyl-2-hydroxy-3,4-dihydropyridin-1-yl]-5-deoxy-?-D-ribofuranosyl} dihydrogen diphosphate)  (cytosol)
   Genes: gapA (can also be spontaneous)

8. NADHX dehydratase (NADHXD)
   ADP + Adenosine 5'-(3-{5-[(2S)-5-carbamoyl-2-hydroxy-3,4-dihydropyridin-1-yl]-5-deoxy-?-D-ribofuranosyl} dihydrogen diphosphate) → AMP + H+ + Nicotinamide adenine dinucleotide - reduced + Phosphate  (cytosol)
   Genes: nnr